Reactions with no subsystem in an organism or community that the file does not name
Subsystem of PSTv2 (gregmedlock/psy_recon), a genome-scale metabolic model of an organism or community that the file does not name. It holds 154 reactions and 153 genes.

reaction | equation | compartment | EC | gene rule | PMID
cellobiose glucohydrolase | H2O + CELB → 2 beta-D-Glucose | cytosol | 3.2.1.21 | PSPTO_4290 | -
beta-Carotene:oxygen 15,15'-oxidoreductase (bond-cleaving) | O2 + beta-Carotene ⇌ 2 Retinal | cytosol | 1.13.11.63, 1.14.99.36 | PSPTO_4235 | -
5-aminolevulinate hydro-lyase (adding 5-aminolevulinate and cyclizing; porphobilinogen-forming) | 2 5-Aminolevulinate → H+ + Porphobilinogen + 2 H2O | cytosol | 4.2.1.24 | PSPTO_5251 | -
porphobilinogen:(4-[2-carboxyethyl]-3-[carboxymethyl]pyrrol-2-yl)methyltransferase (hydrolysing) | H2O + 4 Porphobilinogen → 4 NH3 + Hydroxymethylbilane | cytosol | 2.5.1.61, 4.3.1.8 | PSPTO_0128 | -
Hydroxymethylbilane hydro-lyase(cyclizing) | Hydroxymethylbilane ⇌ UroporphyrinogenIII + H2O | cytosol | 4.2.1.75 | PSPTO_0129 | -
Uroporphyrinogen-III carboxy-lyase | 4 H+ + UroporphyrinogenIII ⇌ CoproporphyrinogenIII + 4 CO2 | cytosol | 4.1.1.37 | PSPTO_5118 | -
Coproporphyrinogen:oxygen oxidoreductase(decarboxylating) | O2 + 2 H+ + CoproporphyrinogenIII ⇌ ProtoporphyrinogenIX + 2 H2O + 2 CO2 | cytosol | 1.3.3.3 | PSPTO_0170 | -
coproporphyrinogen-III:S-adenosyl-L-methionine oxidoreductase(decarboxylating) | 2 S-Adenosyl-L-methionine + CoproporphyrinogenIII ⇌ 2 L-Methionine + 2 5'-Deoxyadenosine + 2 CO2 + ProtoporphyrinogenIX | cytosol | 1.3.98.3, 1.3.99.22 | PSPTO_1993 | -
GramNegativeBiomass auto biomass | 0.00309647 Mn2+ + 0.00309647 Zn2+ + 0.285438 L-Lysine + 0.00309647 Sulfate + 0.00309647 Ca2+ + 0.00309647 Cl- + 0.0133601 dATP + 0.00309647 Calomide + 0.00309647 2-Demethylmenaquinone 8 + 0.0250106 core oligosaccharide lipid A + 0.010648 phosphatidylethanolamine dioctadecanoyl + 0.010648 Phosphatidylglycerol dioctadecanoyl + 0.010648 Diisoheptadecanoylphosphatidylethanolamine + 0.010648 Diisoheptadecanoylphosphatidylglycerol + 0.010648 Dianteisoheptadecanoylphosphatidylglycerol + 0.010648 Stearoylcardiolipin (B. subtilis) + 0.010648 Isoheptadecanoylcardiolipin (B. subtilis) + 0.010648 Anteisoheptadecanoylcardiolipin (B. subtilis) + Protein biosynthesis + DNA replication + RNA transcription + 35.5403 H2O + 40.1102 ATP + 0.00309647 NAD + 0.00309647 NADP + 0.00309647 CoA + 0.00309647 FAD + 0.00309647 Pyridoxal phosphate + 0.00309647 S-Adenosyl-L-methionine + 0.219088 L-Glutamate + 0.00309647 Heme + 0.50987 Glycine + 0.427934 L-Alanine + 0.135407 GTP + 0.200831 L-Aspartate + 0.00309647 GSH + 0.246697 L-Arginine + 0.0841036 CTP + 0.219088 L-Glutamine + 0.179456 L-Serine + 0.00309647 TPP + 0.00309647 Cu2+ + 0.127801 L-Methionine + 0.0908319 UTP + 0.0472019 L-Tryptophan + 0.154519 L-Phenylalanine + 0.120677 L-Tyrosine + 0.0761465 L-Cysteine + 0.00309647 Tetrahydrofolate + 0.375389 L-Leucine + 0.00309647 Putrescine + 0.0792636 L-Histidine + 0.184355 L-Proline + 0.200831 L-Asparagine + 0.00309647 Co2+ + 0.352233 L-Valine + 0.211073 L-Threonine + 0.00309647 10-Formyltetrahydrofolate + 0.00309647 K+ + 0.00309647 Riboflavin + 0.0186785 dGTP + 0.00309647 Mg + 0.00309647 Spermidine + 0.241799 L-Isoleucine + 0.00309647 5-Methyltetrahydrofolate + 0.0186785 dCTP + 0.0133601 TTP + 0.00309647 Siroheme + 0.0250106 Bactoprenyl diphosphate + 0.00309647 Fe2+ + 0.00309647 fe3 + 0.00309647 ACP + 0.00309647 Menaquinone 8 + 0.00309647 Ubiquinone-8 + 0.0250106 Peptidoglycan polymer (n subunits) + 0.010648 Dianteisoheptadecanoylphosphatidylethanolamine → 0.00309647 Dimethylbenzimidazole + Biomass + 0.0250106 Peptidoglycan polymer (n-1 subunits) + 40 ADP + 39.9969 Phosphate + 0.484595 PPi + 40 H+ + 0.00309647 Cobinamide + 0.00309647 apo-ACP | cytosol | - | - | -
S-adenosyl-L-methionine:uroporphyrinogen-III C-methyltransferase | S-Adenosyl-L-methionine + UroporphyrinogenIII ⇌ S-Adenosyl-homocysteine + Precorrin 1 + H+ | cytosol | 2.1.1.107 | PSPTO_2300 | -
S-adenosyl-L-methionine:precorrin-1 C-methyltransferase | S-Adenosyl-L-methionine + Precorrin 1 ⇌ S-Adenosyl-homocysteine + Precorrin 2 | cytosol | 2.1.1.107 | PSPTO_3344 | -
S-Adenosyl-L-methionine:uroporphyrin-III C-methyltransferase | Precorrin 2 + NAD → NADH + 2 H+ + Sirohydrochlorin | cytosol | 1.3.1.76 | PSPTO_3344 | -
6,7-Dimethyl-8-(1-D-ribityl)lumazine:6,7-dimethyl-8-(1-D-ribityl)lumazine 2,3-butanediyltransferase | 2 6-7-Dimethyl-8--1-D-ribityllumazine + H+ → Riboflavin + 4--1-D-Ribitylamino-5-aminouracil | cytosol | 2.5.1.9 | PSPTO_0691 | -
Pyruvaldehyde:NAD+ oxidoreductase | NAD + 2-Oxopropanal + H2O ⇌ NADH + Pyruvate + 2 H+ | cytosol | 1.2.1.22, 1.2.1.23, 1.2.1.3 | PSPTO_2680 | -
ATP:pyruvate,water phosphotransferase | ATP + Pyruvate + H2O → Phosphate + AMP + Phosphoenolpyruvate + 3 H+ | cytosol | 2.7.9.2 | PSPTO_2292 | -
ATP:pyruvate 2-O-phosphotransferase | ATP + Pyruvate ⇌ ADP + Phosphoenolpyruvate + H+ | cytosol | 2.7.1.40 | PSPTO_4337 | -
trehalose transport via PEP:Pyr PTS | TRHL [extracellular space] + Phosphoenolpyruvate [cytosol] ⇌ Trehalose 6-phosphate [cytosol] + Pyruvate [cytosol] | several | - | unknown gene and PSPTO_0954 and unknown genes | -
(2S,3R)-3-hydroxybutane-1,2,3-tricarboxylate pyruvate-lyase (succinate-forming) | Methylisocitrate ⇌ Succinate + Pyruvate | cytosol | 4.1.3.30 | PSPTO_2287 | -
4-hydroxy-2-oxoglutarate glyoxylate-lyase (pyruvate-forming) | 4-Hydroxy-2-oxoglutarate ⇌ Glyoxalate + Pyruvate | cytosol | 4.1.3.16, 4.1.3.42 | PSPTO_1302 | -
L-Alanine:3-oxopropanoate aminotransferase | 3-Oxopropanoate + L-Alanine ⇌ beta-Alanine + Pyruvate | cytosol | 2.6.1.18 | PSPTO_0774 | -
(S)-2-Methyl-3-oxopropanoyl-CoA:pyruvate carboxyltransferase | D-methylmalonyl-CoA + Pyruvate ⇌ Propionyl-CoA + Oxaloacetate | cytosol | 2.1.3.1 | PSPTO_5081 and PSPTO_5083 and PSPTO_5084 and PSPTO_5085 | -
acetyl-CoA:oxaloacetate C-acetyltransferase (thioester-hydrolysing) | Oxaloacetate + H2O + Acetyl-CoA → Citrate + CoA + H+ | cytosol | 2.3.3.1, 2.3.3.16, 2.3.3.3 | PSPTO_2194 | -
citrate hydroxymutase | Citrate ⇌ Isocitrate | cytosol | 4.2.1.3 | PSPTO_3752 or PSPTO_2016 | -
Isocitrate:NADP+ oxidoreductase (decarboxylating) | NADP + Isocitrate ⇌ Oxalosuccinate + NADPH + H+ | cytosol | 1.1.1.42 | PSPTO_3356 | -
isocitrate hydro-lyase (cis-aconitate-forming) | Isocitrate ⇌ H2O + cis-Aconitate | cytosol | 4.2.1.3 | PSPTO_3752 or (PSPTO_2016 and PSPTO_3752) | -
citrate hydro-lyase (cis-aconitate-forming) | Citrate ⇌ cis-Aconitate + H2O | cytosol | 4.2.1.3, 4.2.1.4 | PSPTO_3752 or PSPTO_2016 | -
L-Aspartate:2-oxoglutarate aminotransferase | L-Aspartate + 2-Oxoglutarate ⇌ L-Glutamate + Oxaloacetate | cytosol | 2.6.1.1 | PSPTO_2925 | -
ATP:L-glutamate 5-phosphotransferase | L-Glutamate + ATP ⇌ L-Glutamyl 5-phosphate + ADP | cytosol | 2.7.2.11 | PSPTO_0800 | -
L-glutamate-5-semialdehyde:NADP+ 5-oxidoreductase (phosphorylating) | NADPH + H+ + L-Glutamyl 5-phosphate ⇌ NADP + Phosphate + L-Glutamate5-semialdehyde | cytosol | 1.2.1.41 | PSPTO_4829 | -
L-Glutamate 5-semialdehyde:NAD+ oxidoreductase | L-Glutamate5-semialdehyde + H2O + NAD → NADH + L-Glutamate + 2 H+ | cytosol | 1.2.1.88, 1.5.1.12 | PSPTO_1881 or PSPTO_3644 | -
L-Glutamate:NAD+ oxidoreductase (deaminating) | H2O + NAD + L-Glutamate ⇌ 2-Oxoglutarate + NADH + NH3 + H+ | cytosol | 1.4.1.2, 1.4.1.3, 1.4.1.4 | PSPTO_3757 | -
L-Phenylalanine:2-oxoglutarate aminotransferase | L-Phenylalanine + 2-Oxoglutarate ⇌ Phenylpyruvate + L-Glutamate | cytosol | 2.6.1.1, 2.6.1.5, 2.6.1.57 | PSPTO_5339 or PSPTO_2163 | -
L-Glutamate:ammonia ligase (ADP-forming) | ATP + NH3 + L-Glutamate → L-Glutamine + ADP + Phosphate + H+ | cytosol | 6.3.1.2 | PSPTO_0359 | -
L-Glutamine amidohydrolase | H2O + L-Glutamine → NH3 + L-Glutamate | cytosol | 3.5.1.2, 3.5.1.38, 6.3.5.4 | PSPTO_2488 | -
Acetyl-CoA:L-glutamate N-acetyltransferase | Acetyl-CoA + L-Glutamate → CoA + N-Acetyl-L-glutamate + H+ | cytosol | 2.3.1.1 | PSTPO_0324 | -
N2-Acetyl-L-ornithine:L-glutamate N-acetyltransferase | N-Acetylornithine + L-Glutamate ⇌ Ornithine + N-Acetyl-L-glutamate | cytosol | 2.3.1.35 | PSPTO_4399 | -
L-Arginine:glycine amidinotransferase | L-Arginine + Glycine ⇌ Ornithine + Glycocyamine | cytosol | 2.1.4.1 | PSPTO_0873 | -
L-ornithine carboxy-lyase (putrescine-forming) | Ornithine + H+ → Putrescine + CO2 | cytosol | 4.1.1.17 | PSPTO_4572 | -
S-Adenosylmethioninamine:putrescine 3-aminopropyltransferase | S-Adenosylmethioninamine + Putrescine → 5-Methylthioadenosine + Spermidine + H+ | cytosol | 2.5.1.16 | PSPTO_2055 | -
ornithine racemase | Ornithine ⇌ D-Ornithine | cytosol | 5.1.1.10, 5.1.1.12, 5.1.1.9 | PSPTO_0103 | -
Carbamoyl-phosphate:L-ornithine carbamoyltransferase | Ornithine + Carbamoylphosphate ⇌ Citrulline + Phosphate + H+ | cytosol | 2.1.3.3 | PSPTO_4164 | -
L-Citrulline:L-aspartate ligase (AMP-forming) | ATP + L-Aspartate + Citrulline ⇌ PPi + AMP + 2 H+ + L-Argininosuccinate | cytosol | 6.3.4.5 | PSPTO_4155 | -
2-(Nomega-L-arginino)succinate arginine-lyase (fumarate-forming) | L-Argininosuccinate ⇌ L-Arginine + Fumarate | cytosol | 4.3.2.1 | PSPTO_0125 | -
L-arginine carboxy-lyase (agmatine-forming) | L-Arginine + H+ → Agmatine + CO2 | cytosol | 4.1.1.19 | PSPTO_4842 | -
L-Aspartate ammonia-lyase | L-Aspartate ⇌ Fumarate + NH3 | cytosol | 3.5.1.38, 4.3.1.1 | PSPTO_5499 | -
(S)-malate hydro-lyase (fumarate-forming) | L-Malate ⇌ H2O + Fumarate | cytosol | 4.2.1.2 | PSPTO_4339 or PSPTO_1731 or PSPTO_4461 | -
ATP:N-acetyl-L-glutamate 5-phosphotransferase | ATP + N-Acetyl-L-glutamate ⇌ n-acetylglutamyl-phosphate + ADP | cytosol | 2.7.2.8 | PSPTO_0082 | -
glutamate racemase | L-Glutamate ⇌ D-Glutamate | cytosol | 5.1.1.3 | PSPTO_1112 | -
N-succinyl-L-glutamate amidohydrolase | N-Succinyl-L-glutamate + H2O ⇌ L-Glutamate + Succinate | cytosol | 3.5.1.96 | PSPTO_1838 | -
glutathione gamma-glutamylaminopeptidase | GSH + H2O ⇌ Cys-Gly + L-Glutamate | cytosol | 2.3.2.2, 3.4.19.13 | PSPTO_0787 | -
N-Formyl-L-glutamate amidohydrolase | N-Formyl-L-glutamate + H2O ⇌ Formate + L-Glutamate | cytosol | 3.5.1.68 | PSPTO_5278 | -
L-aspartate:L-glutamine amido-ligase (AMP-forming) | H2O + ATP + L-Aspartate + L-Glutamine ⇌ PPi + L-Asparagine + AMP + L-Glutamate + 2 H+ | cytosol | 6.3.5.4 | PSPTO_1633 | -
(S)-1-pyrroline-5-carboxylate:NAD+ oxidoreductase | 1-Pyrroline-5-carboxylate + 2 H2O + NAD ⇌ NADH + L-Glutamate + H+ | cytosol | 1.5.1.12 | PSPTO_5017 | -
L-Tyrosine:2-oxoglutarate aminotransferase | L-Tyrosine + 2-Oxoglutarate ⇌ p-hydroxyphenylpyruvate + L-Glutamate | cytosol | 2.6.1.1, 2.6.1.5, 2.6.1.57 | PSPTO_5339 | -
L-glutamine:D-fructose-6-phosphate isomerase (deaminating) | D-fructose-6-phosphate + L-Glutamine ⇌ D-Glucosamine phosphate + L-Glutamate | cytosol | 2.6.1.16 | PSPTO_5595 | -
L-Glutamate:L-cysteine gamma-ligase (ADP-forming) | L-Cysteine + ATP + L-Glutamate → ADP + Phosphate + H+ + gamma-Glutamylcysteine | cytosol | 6.3.2.2 | PSPTO_0325 | -
gamma-L-Glutamyl-L-cysteine:glycine ligase (ADP-forming) | Glycine + gamma-Glutamylcysteine + ATP → ADP + Phosphate + GSH + H+ | cytosol | 6.3.2.3 | PSPTO_5035 | -
L-Leucine:2-oxoglutarate aminotransferase | L-Leucine + 2-Oxoglutarate ⇌ 4MOP + L-Glutamate | cytosol | 2.6.1.42, 2.6.1.6, 2.6.1.67 | PSPTO_1332 | -
L-Valine:2-oxoglutarate aminotransferase | L-Valine + 2-Oxoglutarate ⇌ 3-Methyl-2-oxobutanoate + L-Glutamate | cytosol | 2.6.1.42, 2.6.1.6 | PSPTO_1332 | -
4-Aminobutanoate:2-oxoglutarate aminotransferase | GABA + 2-Oxoglutarate ⇌ 4-Oxobutanoate + L-Glutamate | cytosol | 2.6.1.19 | PSPTO_0259 or PSPTO_0301 | -
chorismate:L-glutamine aminotransferase | L-Glutamine + Chorismate ⇌ ADC + L-Glutamate | cytosol | 2.6.1.85 | PSPTO_2282 | -
L-Isoleucine:2-oxoglutarate aminotransferase | L-Isoleucine + 2-Oxoglutarate ⇌ 3MOP + L-Glutamate | cytosol | 2.6.1.42 | PSPTO_1332 | -
7,8-dihydropteroate:L-glutamate ligase (ADP-forming) | Dihydropteroate + ATP + L-Glutamate → Dihydrofolate + ADP + Phosphate + H+ | cytosol | 6.3.2.12, 6.3.2.17 | PSPTO_3814 | -
N2-Acetyl-L-ornithine:2-oxoglutarate aminotransferase | 2-Oxoglutarate + N-Acetylornithine ⇌ 2-Acetamido-5-oxopentanoate + L-Glutamate | cytosol | 2.6.1.11 | PSPTO_2618 | -
N-Formimino-L-glutamate formiminohydrolase | Formamide + L-Glutamate → N-Formimino-L-glutamate + H2O | cytosol | 3.5.3.8 | PSPTO_5728 | -
N-Formimino-L-glutamate iminohydrolase | H2O + N-Formimino-L-glutamate ⇌ NH3 + N-Formyl-L-glutamate | cytosol | 3.5.3.13 | PSPTO_5171 | -
(5-Glutamyl)-peptide:amino-acid 5-glutamyltransferase | L-3-Cyanoalanine + L-Glutamate ⇌ gamma-Glutamyl-beta-cyanoalanine + H2O | cytosol | 2.3.2.2 | PSPTO_0787 | -
3-Phosphoserine:2-oxoglutarate aminotransferase | phosphoserine + 2-Oxoglutarate ⇌ 3-Phosphonooxypyruvate + L-Glutamate | cytosol | 2.6.1.52 | PSPTO_1746 | -
N2-succinyl-L-ornithine:2-oxoglutarate 5-aminotransferase | N2-Succinyl-L-ornithine + 2-Oxoglutarate ⇌ N-Succinyl-L-glutamate 5-semialdehyde + L-Glutamate | cytosol | 2.6.1.13, 2.6.1.81 | PSPTO_1832 | -
O-Phospho-4-hydroxy-L-threonine:2-oxoglutarate aminotransferase | 4-(Phosphonooxy)-threonine + 2-Oxoglutarate ⇌ 2-Oxo-3-hydroxy-4-phosphobutanoate + L-Glutamate | cytosol | 2.6.1.52 | PSPTO_1746 | -
N-succinyl-L-glutamate 5-semialdehyde:NAD+ oxidoreductase | H2O + NAD + N-Succinyl-L-glutamate 5-semialdehyde → NADH + 2 H+ + N-Succinyl-L-glutamate | cytosol | 1.2.1.-, 1.2.1.71 | PSPTO_1835 | -
4-amino-4-deoxychorismate pyruvate-lyase | ADC → ABEE + Pyruvate + H+ | cytosol | 4.1.3.38 | PSPTO_3829 | -
2-dehydro-3-deoxy-D-galactonate-6-phosphate D-glyceraldehyde-3-phosphate-lyase (pyruvate-forming) | 2-Dehydro-3-deoxy-D-galactonate 6-phosphate ⇌ Glyceraldehyde3-phosphate + Pyruvate | cytosol | 4.1.2.21, 4.1.2.55 | PSPTO_2178 | -
2-Acetolactate pyruvate-lyase (carboxylating) | TPP + ALCTT ⇌ 2-Hydroxyethyl-ThPP + Pyruvate | cytosol | 2.2.1.6 | PSPTO_0981 and PSPTO_0982 | -
3-Mercaptopyruvate:cyanide sulfurtransferase | Sulfite + Mercaptopyruvate ⇌ H2S2O3 + Pyruvate | cytosol | 2.8.1.2 | PSPTO_0420 | -
3-mercaptopyruvate:cyanide sulfurtransferase | HCN + Mercaptopyruvate ⇌ Thiocyanate + Pyruvate + H+ | cytosol | 2.8.1.2 | PSPTO_0420 | -
L-Alanine:3-oxopropanoate aminotransferase | 3-Oxo-2-methylpropanoate + L-Alanine ⇌ L-3-Amino-isobutyrate + Pyruvate | cytosol | 2.6.1.18 | PSPTO_0774 | -
2-dehydro-3-deoxy-D-gluconate-6-phosphate D-glyceraldehyde-3-phosphate-lyase | 2-Keto-3-deoxy-6-phosphogluconate ⇌ Pyruvate + Glyceraldehyde3-phosphate | cytosol | 4.1.2.-, 4.1.2.14 | PSPTO_1302 | -
1-Deoxy-D-xylulose-5-phosphate pyruvate-lyase (carboxylating) | Pyruvate + H+ + Glyceraldehyde3-phosphate → 1-deoxy-D-xylulose5-phosphate + CO2 | cytosol | 2.2.1.7 | PSPTO_0698 | -
rxn04732 | 2-Hydroxy-3-carboxybenzalpyruvate + H2O ⇌ 3-Formylsalicylic acid + Pyruvate | cytosol | 4.2.1.- | unknown gene | -
D-glucose transport via PEP:Pyr PTS | D-Glucose [extracellular space] + Phosphoenolpyruvate [cytosol] ⇌ D-glucose-6-phosphate [cytosol] + Pyruvate [cytosol] | several | - | PSPTO_0954 | -
N-Acetyl-D-glucosamine transport via PEP:Pyr PTS | N-Acetyl-D-glucosamine [extracellular space] + Phosphoenolpyruvate [cytosol] ⇌ N-Acetyl-D-glucosamine 6-phosphate [cytosol] + Pyruvate [cytosol] | several | - | PSPTO_0954 and unknown gene | -
D-fructose transport via PEP:Pyr PTS | D-Fructose [extracellular space] + Phosphoenolpyruvate [cytosol] ⇌ Pyruvate [cytosol] + D-fructose-1-phosphate [cytosol] | several | - | PSPTO_0954 and PSPTO_0956 | -
maltose transport via PEP:Pyr PTS | Maltose [extracellular space] + Phosphoenolpyruvate [cytosol] ⇌ maltose-6-phosphate [cytosol] + Pyruvate [cytosol] | several | - | PSPTO_0890 | -
D-mannose transport via PEP:Pyr PTS | D-Mannose [extracellular space] + Phosphoenolpyruvate [cytosol] ⇌ D-mannose-6-phosphate [cytosol] + Pyruvate [cytosol] | several | - | unknown genes and PSPTO_0954 and unknown genes | -
mannitol transport via PEP:Pyr PTS | D-Mannitol [extracellular space] + Phosphoenolpyruvate [cytosol] ⇌ D-mannitol-1-phosphate [cytosol] + Pyruvate [cytosol] | several | - | unknown gene and PSPTO_0954 and unknown genes | -
sucrose transport via PEP:Pyr PTS | Sucrose [extracellular space] + Phosphoenolpyruvate [cytosol] ⇌ 6-Phosphosucrose [cytosol] + Pyruvate [cytosol] | several | - | PSPTO_0890 | -
3-sulfolactate bisulfite-lyase | 3-Sulfolactate ⇌ Pyruvate + Sulfite | cytosol | 4.4.1.24 | PSPTO_4547 | -
ATP:D-fructose-1-phosphate 6-phosphotransferase | D-fructose-1-phosphate + ATP ⇌ D-fructose-1,6-bisphosphate + ADP + H+ | cytosol | 2.7.1.56 | PSPTO_0955 | -
2-succinyl-6-hydroxy-2,4-cyclohexadiene-1-carboxylate synthase | 4-Oxobutanoate + Isochorismate → SHCHC + Pyruvate | cytosol | - | PSPTO_2595 | -
UTP:L-glutamine amido-ligase (ADP-forming) | UTP + H2O + ATP + L-Glutamine → CTP + ADP + Phosphate + L-Glutamate + 2 H+ | cytosol | 6.3.4.2 | PSPTO_1552 | -
hydrogen-carbonate:L-glutamine amido-ligase (ADP-forming, carbamate-phosphorylating) | H2CO3 + H2O + 2 ATP + L-Glutamine → Carbamoylphosphate + 2 ADP + Phosphate + L-Glutamate + 2 H+ | cytosol | 6.3.5.5 | PSPTO_4501 and PSPTO_4502 | -
Carbamoyl-phosphate:L-aspartate carbamoyltransferase | L-Aspartate + Carbamoylphosphate → N-Carbamoyl-L-aspartate + Phosphate + H+ | cytosol | 2.1.3.2 | PSPTO_5040 | -
Chorismate pyruvate-lyase (amino-accepting) | L-Glutamine + Chorismate → Pyruvate + L-Glutamate + H+ + Anthranilate | cytosol | 4.1.3.27 | (PSPTO_0592 and PSPTO_0568) or PSPTO_2287 | -
5-phosphoribosylamine:diphosphate phospho-alpha-D-ribosyltransferase (glutamate-amidating) | PRPP + H2O + L-Glutamine → 5-Phosphoribosylamine + PPi + L-Glutamate + H+ | cytosol | 2.4.2.14 | PSPTO_3811 | -
5'-Phosphoribosylformylglycinamide:L-glutamine amido-ligase (ADP-forming) | N-Formyl-GAR + H2O + ATP + L-Glutamine → 5'-Phosphoribosylformylglycinamidine + ADP + Phosphate + L-Glutamate + H+ | cytosol | 6.3.5.3 | PSPTO_1459 | -
Imidazole-glycerol-3-phosphate synthase | phosphoribulosylformimino-AICAR-phosphate + L-Glutamine → D-erythro-imidazol-glycerol-phosphate + AICAR + L-Glutamate + 2 H+ | cytosol | 2.4.2.-, 4.1.3.-, 4.3.2.10 | PSPTO_5335 | -
adenosylcobyric acid synthase (glutamine-hydrolysing) | Adenosyl cobyrinate diamide + 4 H2O + 4 ATP + 4 L-Glutamine → Adenosylcobyric acid + 4 ADP + 4 Phosphate + 4 L-Glutamate + 4 H+ | cytosol | 6.3.5.10 | PSPTO_1713 | -
L-glutamate 5-semialdehyde dehydratase (spontaneous) | L-Glutamate5-semialdehyde ⇌ H2O + H+ + 1-Pyrroline-5-carboxylate | cytosol | - | PSPTO_4829 | -
L-Proline:NAD+ 5-oxidoreductase | L-Proline + NAD ⇌ NADH + 2 H+ + 1-Pyrroline-5-carboxylate | cytosol | 1.5.1.2 | PSPTO_5047 | -
L-Proline:NADP+ 5-oxidoreductase | NADP + L-Proline ⇌ NADPH + 2 H+ + 1-Pyrroline-5-carboxylate | cytosol | 1.5.1.2 | PSPTO_5047 | -
acetyl-CoA:glyoxylate C-acetyltransferase (thioester-hydrolysing, carboxymethyl-forming) | H2O + Acetyl-CoA + Glyoxalate ⇌ CoA + H+ + L-Malate | cytosol | 2.3.3.9, 4.1.3.2 | PSPTO_0480 or PSPTO_3559 | -
(S)-malate:NAD+ oxidoreductase (decarboxylating) | L-Malate + NAD → CO2 + NADH + Pyruvate | cytosol | 1.1.1.38, 1.1.1.39 | PSPTO_3924 | -
(S)-Malate:NADP+ oxidoreductase(oxaloacetate-decarboxylating) | NADP + L-Malate → NADPH + CO2 + Pyruvate | cytosol | 1.1.1.40 | PSPTO_5134 | -
Maltose permease MAL31 | L-Malate [extracellular space] + H+ [extracellular space] ⇌ H+ [cytosol] + L-Malate [cytosol] | several | 2.A.56.-.- | PSPTO_4063 or PSPTO_1682 | -
Malate dehydrogenase (menaquinone 8 as acceptor) | Menaquinone 8 + L-Malate → Menaquinol 8 + Oxaloacetate | cytosol | 1.1.99.16 | PSPTO_1136 | -
FAD-dependent malate dehydrogenase | Ubiquinone-8 + L-Malate → Ubiquinol-8 + Oxaloacetate | cytosol | 1.1.5.4, 1.1.99.16 | PSPTO_1136 | -
L-serine ammonia-lyase | L-Serine → NH3 + Pyruvate | cytosol | 4.2.1.13, 4.3.1.17, 4.3.1.19 | PSPTO_1886 and PSPTO_1886 | -
L-Aspartic acid:oxygen oxidoreductase (deaminating) | H2O + O2 + L-Aspartate → H2O2 + NH3 + Oxaloacetate | cytosol | 1.4.3.16, 1.4.3.2 | PSPTO_4225 | -
ATP:L-aspartate 4-phosphotransferase | ATP + L-Aspartate ⇌ 4-Phospho-L-aspartate + ADP | cytosol | 2.7.2.4 | PSPTO_1843 | -
L-aspartate:oxygen oxidoreductase | O2 + L-Aspartate → Iminoaspartate + H2O2 + H+ | cytosol | 1.4.3.16 | PSPTO_4225 | -
Acetyl-CoA:L-aspartate N-acetyltransferase | Acetyl-CoA + L-Aspartate → N-Acetyl-L-aspartate + CoA + H+ | cytosol | 2.3.1.17 | PSPTO_0592 and PSPTO_0568 | -
Sarcosine:oxygen oxidoreductase (demethylating) | Sarcosine + H2O + O2 → Formaldehyde + H2O2 + Glycine | cytosol | 1.5.3.1 | (PSPTO_0460 and PSPTO_0458) or (PSPTO_2452 and PSPTO_2450) | -
Glycodeoxycholate amidohydrolase | Glycodeoxycholate + H2O ⇌ Deoxycholate + Glycine | cytosol | 3.5.1.24 | PSPTO_0338 or PSPTO_5528 or PSPTO_4945 | -
Glycocholate amidohydrolase | Glycocholate + H2O ⇌ Cholate + Glycine | cytosol | 3.5.1.24 | PSPTO_0338 or PSPTO_5528 or PSPTO_4945 | -
D-Mannitol:NAD+ 2-oxidoreductase | D-Mannitol + NAD ⇌ D-Fructose + NADH + H+ | cytosol | 1.1.1.11, 1.1.1.124, 1.1.1.138 | PSPTO_2703 | -
Uridine 5'-monophosphate phosphohydrolase | UMP + H2O → Uridine + Phosphate | cytosol | 3.1.3.5 | PSPTO_3043 or PSPTO_2277 | -
chorismate pyruvate-lyase (amino-accepting; anthranilate-forming) | Chorismate + NH3 → Anthranilate + H2O + Pyruvate + H+ | cytosol | 4.1.3.27 | (PSPTO_0592 and PSPTO_0568) or PSPTO_2287 | -
IMP:L-aspartate ligase (GDP-forming) | GTP + IMP + L-Aspartate → GDP + Adenylosuccinate + Phosphate + 2 H+ | cytosol | 6.3.4.4 | PSPTO_4937 | -
L-Histidinol:NAD+ oxidoreductase | L-Histidinol + H2O + 2 NAD ⇌ L-Histidine + 2 NADH + 3 H+ | cytosol | 1.1.1.23 | PSPTO_4438 | -
L-histidine carboxy-lyase (histamine-forming) | H+ + L-Histidine ⇌ Histamine + CO2 | cytosol | 4.1.1.22, 4.1.1.28 | unknown gene | -
L-histidine ammonia-lyase (urocanate-forming) | L-Histidine → Urocanate + NH3 | cytosol | 4.3.1.3 | PSPTO_5274 | -
Adenosine ribohydrolase | Adenosine + H2O ⇌ D-Ribose + Adenine | cytosol | 3.2.2.1, 3.2.2.7, 3.2.2.8 | PSPTO_2373 | -
Cystathionine L-homocysteine-lyase (deaminating) | Cystathionine + H2O → Homocysteine + NH3 + Pyruvate | cytosol | 4.4.1.8 | PSPTO_4265 or PSPTO_0701 | -
chorismate pyruvate-lyase (4-hydroxybenzoate-forming) | Chorismate → 4-Hydroxybenzoate + Pyruvate | cytosol | 4.1.3.40 | PSPTO_5475 | -
2-Phospho-D-glycerate 2,3-phosphomutase | 2-Phospho-D-glycerate ⇌ 3-Phosphoglycerate | cytosol | 5.4.2.1, 5.4.2.11, 5.4.2.12 | PSPTO_5327 | -
ATP:3-phospho-D-glycerate 1-phosphotransferase | 3-Phosphoglycerate + ATP ⇌ 1,3-Bisphospho-D-glycerate + ADP | cytosol | 2.7.2.3 | PSPTO_0387 | -
D-galacturonate:NAD+ 1-oxidoreductase | D-Galacturonate + H2O + NAD → D-Mucic acid + NADH + 2 H+ | cytosol | 1.1.1.203 | PSPTO_1053 | -
galactarate hydro-lyase (5-dehydro-4-deoxy-D-glucarate-forming) | D-Mucic acid → 5-Dehydro-4-deoxy-D-glucarate + H2O | cytosol | 4.2.1.42 | PSPTO_4547 | -
4-imidazolone-5-propanoate amidohydrolase | 4-Imidazolone-5-propanoate + H2O + H+ → N-Formimino-L-glutamate | cytosol | 3.5.2.7 | PSPTO_5277 | -
4-aminobutanal:NAD+ 1-oxidoreductase | 4-Aminobutanal + H2O + NAD → NADH + 2 H+ + GABA | cytosol | 1.2.1.-, 1.2.1.19, 1.2.1.3 | PSPTO_0092 | -
Proline-specific permease | H+ [extracellular space] + GABA [extracellular space] ⇌ H+ [cytosol] + GABA [cytosol] | several | - | PSPTO_5356 | -
S-Adenosyl-L-methionine:uroporphyrin-III C-methyltransferase | Siroheme + 2 H+ → Sirohydrochlorin + Fe2+ | cytosol | 4.99.1.4 | PSPTO_3344 | -
protoheme ferro-lyase (protoporphyrin-forming) | Protoporphyrin + Fe2+ ⇌ Heme + 2 H+ | cytosol | 4.99.1.1 | PSPTO_1128 | -
Isochorismate pyruvate-hydrolase | Isochorismate + H2O → 2,3-Dihydroxy-2,3-dihydrobenzoate + Pyruvate | cytosol | 3.3.2.1 | PSPTO_1354 or PSPTO_1356 or PSPTO_1859 or PSPTO_2039 or PSPTO_2981 | -
1-(5-Phosphoribosyl)-5-amino-4-carboxyimidazole:L-aspartate ligase (ADP-forming) | 5'-Phosphoribosyl-4-carboxy-5-aminoimidazole + ATP + L-Aspartate → SAICAR + ADP + Phosphate + H+ | cytosol | 6.3.2.6 | PSPTO_3950 | -
Uroporphyrinogen I carboxy-lyase | UroporphyrinogenI + 4 H+ ⇌ CoproporphyrinogenI + 4 CO2 | cytosol | 4.1.1.37 | PSPTO_5118 | -
ATP phosphohydrolase (polar-amino-acid-importing) | L-Glutamine [extracellular space] + H2O [cytosol] + ATP [cytosol] → ADP [cytosol] + Phosphate [cytosol] + L-Glutamine [cytosol] + H+ [cytosol] | several | 3.6.3.21, 7.4.2.1 | PSPTO_3009 | -
ATP phosphohydrolase (polar-amino-acid-importing) | L-Histidine [extracellular space] + H2O [cytosol] + ATP [cytosol] → ADP [cytosol] + Phosphate [cytosol] + H+ [cytosol] + L-Histidine [cytosol] | several | 3.6.3.21 | PSPTO_5358 and PSPTO_5359 and PSPTO_5360 and PSPTO_5357 | -
Na+/Proline-L symporter | L-Proline [extracellular space] + Na+ [extracellular space] ⇌ Na+ [cytosol] + L-Proline [cytosol] | several | - | PSPTO_5016 | -
iron (III) dicitrate transport via ABC system | 2 Citrate [extracellular space] + fe3 [extracellular space] + H2O [cytosol] + ATP [cytosol] → fe3 [cytosol] + ADP [cytosol] + Phosphate [cytosol] + H+ [cytosol] + 2 Citrate [cytosol] | several | - | PSPTO_1207 | -
D-glucuronate transport via proton symport, reversible | Glucuronate [extracellular space] + H+ [extracellular space] ⇌ Glucuronate [cytosol] + H+ [cytosol] | several | 2.A.1.14.- | PSPTO_2345 | -
Glycerophosphodiester phosphodiesterase (Glycerophosphoglycerol) | Glycerophosphoglycerol + H2O → H+ + Glycerol-3-phosphate + Glycerol | cytosol | 3.1.4.46 | PSPTO_3461 | -
ATP:glycerol 3-phosphotransferase | Glycerol + ATP ⇌ Glycerol-3-phosphate + ADP + H+ | cytosol | 2.7.1.30 | PSPTO_4168 | -
Glycerol:NAD+ oxidoreductase | NAD + Glycerol ⇌ D-Glyceraldehyde + NADH + H+ | cytosol | 1.1.1.-, 1.1.1.1, 1.1.1.21 | PSPTO_1558 | -
glycerol transport in/out via diffusion reversible | Glycerol [cytosol] ⇌ Glycerol [extracellular space] | several | - | PSPTO_4167 | -
O-Succinylbenzoate:CoA ligase (AMP-forming) | Succinylbenzoate + H+ + CoA + ATP → Succinylbenzoyl-CoA + PPi + AMP | cytosol | 6.2.1.26 | PSPTO_4097 or PSPTO_4098 | -
catalase | 2 H2O2 → 2 H2O + O2 | cytosol | 1.11.1.6 | PSPTO_3582 | - Closed in the default model.
superoxide dismutase | 2 O2- → O2 + H2O2 | cytosol | 1.15.1.1 | PSPTO_4363 or PSPTO_4459 | -
N-acetylmuramoyl-L-alanine amidase | N-Acetylmuramoyl-Ala + H2O ⇌ N-Acetyl-D-muramoate + L-Alanine | cytosol | 3.5.1.28 | PSPTO_4945 | -
alanine racemase | L-Alanine ⇌ D-Alanine | cytosol | 5.1.1.1 | PSPTO_0103 | -
D-AlanineD-Alanine ligase (ADP-forming) | ATP + 2 D-Alanine → Ala-Ala + ADP + Phosphate + H+ | cytosol | 6.3.2.4 | PSPTO_4406 | -
UDP-N-acetylmuramate:L-alanine ligase (ADP-forming) | UDP-MurNAc + ATP + L-Alanine → UDP-N-acetylmuramoyl-L-alanine + ADP + Phosphate + H+ | cytosol | 6.3.2.8 | PSPTO_4407 | -
6-Carboxyhexanoyl-CoA:L-alanine C-carboxyhexanoyltransferase (decarboxylating) | Pimeloyl-CoA + L-Alanine + H+ → 8-Amino-7-oxononanoate + CoA + CO2 | cytosol | 2.3.1.47 | PSPTO_0495 | -

Genes: PSPTO_4290, PSPTO_4235, PSPTO_5251, PSPTO_0691, PSPTO_0128, PSPTO_2292, PSPTO_4337, PSPTO_2680, PSPTO_3924, PSPTO_5134, PSPTO_1886, PSPTO_0800, PSPTO_3757, PSPTO_1881, PSPTO_3644, PSPTO_0359, PSPTO_2488, PSTPO_0324, PSPTO_1112, PSPTO_1128, PSPTO_2194, PSPTO_2925, PSPTO_4225, PSPTO_0103, PSPTO_2287, PSPTO_1838, PSPTO_1302, PSPTO_0480, PSPTO_3559, PSPTO_1843, PSPTO_0592, PSPTO_0568, PSPTO_5499, PSPTO_0787, PSPTO_5035, PSPTO_5278, PSPTO_0873, PSPTO_4842, PSPTO_1552, PSPTO_4501, PSPTO_4502, PSPTO_1633, PSPTO_0460, PSPTO_0458, PSPTO_2452, PSPTO_2450, PSPTO_4572, PSPTO_5339, PSPTO_2163, PSPTO_5017, PSPTO_5595, PSPTO_4168, PSPTO_2703, PSPTO_0325, PSPTO_0774, PSPTO_5081, PSPTO_5083, PSPTO_5084, PSPTO_5085, PSPTO_3043, PSPTO_2277, PSPTO_1558, PSPTO_2178, PSPTO_3811, PSPTO_4339, PSPTO_1731, PSPTO_4461, PSPTO_0125, PSPTO_1332, PSPTO_4937, PSPTO_4406, PSPTO_4438, PSPTO_5274, PSPTO_2373, PSPTO_5047, PSPTO_4265, PSPTO_0701, PSPTO_5475, PSPTO_3752, PSPTO_2016, PSPTO_5040, PSPTO_4164, PSPTO_0387, PSPTO_5327, PSPTO_0259, PSPTO_0301, PSPTO_2282, PSPTO_3356, PSPTO_2055, PSPTO_4155, PSPTO_1053, PSPTO_0955, PSPTO_3814, PSPTO_4399, PSPTO_2618, PSPTO_5728, PSPTO_5171, PSPTO_5277, PSPTO_0092, PSPTO_0082, PSPTO_0954, PSPTO_3344, PSPTO_1354, PSPTO_1356, PSPTO_1859, PSPTO_2039, PSPTO_2981, PSPTO_0981, PSPTO_0982, PSPTO_0420, PSPTO_0129, PSPTO_4407, PSPTO_5118, PSPTO_0495, PSPTO_0170, PSPTO_4829, PSPTO_1746, PSPTO_1832, PSPTO_1459, PSPTO_0338, PSPTO_5528, PSPTO_4945, PSPTO_5335, PSPTO_3950, PSPTO_1835, PSPTO_1713, PSPTO_3829, PSPTO_4547, PSPTO_0698, PSPTO_1993, PSPTO_2300, PSPTO_3009, PSPTO_5358, PSPTO_5359, PSPTO_5360, PSPTO_5357, PSPTO_5016, PSPTO_1207, PSPTO_0956, PSPTO_5356, PSPTO_2345, PSPTO_4167, PSPTO_4063, PSPTO_1682, PSPTO_0890, PSPTO_3461, PSPTO_1136, PSPTO_2595, PSPTO_4097, PSPTO_4098, PSPTO_3582, PSPTO_4363, PSPTO_4459